One subsystem of ARA (lmarmiesse/TIMViz), a genome-scale metabolic model of Arabidopsis thaliana: 22 reactions and 41 genes.

1. presqualene diphosphate
   2 (2E,6E)-farnesyl diphosphate => diphosphate + presqualene diphosphate  (cytosol)
   Genes: SQS2 or SQS1

2. squalene synthase
   H+ + presqualene diphosphate + NAD(P)H => NAD(P)+ + diphosphate + squalene  (cytosol)
   Genes: SQS2 or SQS1

3. RXN66-313, EC 1.1.1.170
   NAD(P)+ + 4α-carboxy-4β-methyl-5α-cholesta-8,24-dien-3β-ol => 3-keto-4-methylzymosterol + NAD(P)H + CO2  (cytosol)
   Genes: (AT2G33630) or (3BETAHSD/D2) or (AT2G43420) or (3BETAHSD/D2) or (3BETAHSD/D1) or (3BETAHSD/D1)

4. 4α-methyl-zymosterol 3-dehydrogenase, EC 1.1.1.270
   H+ + NADPH + 3-keto-4-methylzymosterol => 4α-methyl-zymosterol + NADP+  (cytosol)

5. 4α-methyl-zymosterol 4-hydroxylase
   H+ + oxygen + 4α-methyl-zymosterol + NAD(P)H => NAD(P)+ + H2O + 4α-hydroxymethyl-5α-cholesta-8,24-dien-3β-ol  (cytosol)
   Genes: (AT4G22753.1) or (SMO2-2) or (SMO2-2) or (SMO2-2) or (AT4G22753.2) or (SMO2-1) or (SMO1-1) or (SMO2-1) or (SMO2-2) or (SMO1-2) or (SMO2-2)

6. 4α-hydroxymethyl-5α-cholesta-8,24-dien-3β-ol dehydrogenase
   H+ + oxygen + 4α-hydroxymethyl-5α-cholesta-8,24-dien-3β-ol + NAD(P)H => NAD(P)+ + 2 H2O + 4α-formyl-5α-cholesta-8,24-dien-3β-ol  (cytosol)
   Genes: (AT4G22753.1) or (SMO2-2) or (SMO2-2) or (SMO2-2) or (AT4G22753.2) or (SMO2-1) or (SMO1-1) or (SMO2-1) or (SMO2-2) or (SMO1-2) or (SMO2-2)

7. 4α-formyl-5α-cholesta-8,24-dien-3β-ol 4-hydroxylase
   oxygen + 4α-formyl-5α-cholesta-8,24-dien-3β-ol + NAD(P)H => NAD(P)+ + H2O + 4α-carboxy-5α-cholesta-8,24-dien-3β-ol  (cytosol)
   Genes: (AT4G22753.1) or (SMO2-2) or (SMO2-2) or (SMO2-2) or (AT4G22753.2) or (SMO2-1) or (SMO1-1) or (SMO2-1) or (SMO2-2) or (SMO1-2) or (SMO2-2)

8. RXN66-318, EC 1.1.1.170
   NAD(P)+ + 4α-carboxy-5α-cholesta-8,24-dien-3β-ol => 5α-cholesta-8,24-dien-3-one + NAD(P)H + CO2  (cytosol)
   Genes: (AT2G33630) or (3BETAHSD/D2) or (AT2G43420) or (3BETAHSD/D2) or (3BETAHSD/D1) or (3BETAHSD/D1)

9. zymosterol 3-dehydrogenase, EC 1.1.1.270
   H+ + NADPH + 5α-cholesta-8,24-dien-3-one => zymosterol + NADP+  (cytosol)

10. RXN66-320, EC 5.3.3.5
   zymosterol => 5α-cholesta-7,24-dien-3β-ol  (cytosol)
   Genes: HYD1

11. RXN66-321, EC 1.3.1.72
   H+ + 5α-cholesta-7,24-dien-3β-ol + NADPH => lathosterol + NADP+  (cytosol)

12. 1.14.21.6-RXN
   H+ + oxygen + lathosterol + NAD(P)H => NAD(P)+ + 2 H2O + 7-dehydrocholesterol  (cytosol)
   Genes: (AT3G02590) or (STE1)

13. RXN66-323, EC 1.3.1.21
   H+ + NADPH + 7-dehydrocholesterol => cholesterol + NADP+  (cytosol)
   Genes: (DWF5) or (DWF5)

14. 4,4-dimethylzymosterol 4-hydroxylase
   H+ + oxygen + NAD(P)H + 4,4-dimethylzymosterol => NAD(P)+ + H2O + 4α-hydroxymethyl-4β-methyl-5α-cholesta-8,24-dien-3β-ol  (cytosol)
   Genes: (AT4G22753.1) or (SMO2-2) or (SMO2-2) or (SMO2-2) or (AT4G22753.2) or (SMO2-1) or (SMO1-1) or (SMO2-1) or (SMO2-2) or (SMO1-2) or (SMO2-2)

15. 4α-hydroxymethyl-4β-methyl-5α-cholesta-8,24-dien-3β-ol dehydrogenase
   H+ + oxygen + 4α-hydroxymethyl-4β-methyl-5α-cholesta-8,24-dien-3β-ol + NAD(P)H => NAD(P)+ + 2 H2O + 4α-formyl-4β-methyl-5α-cholesta-8,24-dien-3β-ol  (cytosol)
   Genes: (AT4G22753.1) or (SMO2-2) or (SMO2-2) or (SMO2-2) or (AT4G22753.2) or (SMO2-1) or (SMO1-1) or (SMO2-1) or (SMO2-2) or (SMO1-2) or (SMO2-2)

16. 4α-formyl-4β-methyl-5α-cholesta-8,24-dien-3β-ol 4-hydroxylase
   oxygen + 4α-formyl-4β-methyl-5α-cholesta-8,24-dien-3β-ol + NAD(P)H => NAD(P)+ + H2O + 4α-carboxy-4β-methyl-5α-cholesta-8,24-dien-3β-ol  (cytosol)
   Genes: (AT4G22753.1) or (SMO2-2) or (SMO2-2) or (SMO2-2) or (AT4G22753.2) or (SMO2-1) or (SMO1-1) or (SMO2-1) or (SMO2-2) or (SMO1-2) or (SMO2-2)

17. SQUALENE-MONOOXYGENASE-RXN, EC 1.14.13.132
   H+ + oxygen + NADPH + squalene => H2O + (3S)-2,3-epoxy-2,3-dihydrosqualene + NADP+  (cytosol)
   Genes: SQP2 or AT5G24155 or SQE6 or GQT-2255 or SQE3 or SQE2 or XF1 or SQP1

18. LANOSTEROL-SYNTHASE-RXN, EC 5.4.99.7
   (3S)-2,3-epoxy-2,3-dihydrosqualene => lanosterol  (cytosol)
   Genes: PEN1 or GQT-1793 or AT3G29255 or GQT-1045 or AT1G78500 or MRN1 or THAS1 or LUP2 or BAS or PEN3 or BARS1 or LUP5 or LUP1 or CAMS1 or LAS1

19. lanosterol 14-hydroxylase
   H+ + NADPH + oxygen + lanosterol => H2O + 14-hydroxylanosterol + NADP+  (cytosol)
   Genes: CYP51G1

20. 14-hydroxylanosterol 14-dehydrogenase
   H+ + NADPH + oxygen + 14-hydroxylanosterol => 2 H2O + 14-oxolanosterol + NADP+  (cytosol)
   Genes: CYP51G1

21. 14-oxolanosterol deformylase
   oxygen + NADPH + 14-oxolanosterol => formate + H2O + 14-demethyllanosterol + NADP+  (cytosol)
   Genes: CYP51G1

22. 14-demethyllanosterol Δ14 reductase, EC 1.3.1.70
   H+ + NADPH + 14-demethyllanosterol => 4,4-dimethylzymosterol + NADP+  (cytosol)
   Genes: (FK) or (FK)

Genes: SQP2, AT5G24155, SQE6, GQT-2255, SQE3, SQE2, XF1, SQP1, SQS2, SQS1, AT3G02590, STE1, PEN1, GQT-1793, AT3G29255, GQT-1045, AT1G78500, MRN1, THAS1, LUP2, BAS, PEN3, BARS1, LUP5, LUP1, CAMS1, LAS1, AT4G22753.1, SMO2-2, AT4G22753.2, SMO2-1, SMO1-1, SMO1-2, AT2G33630, 3BETAHSD/D2, AT2G43420, 3BETAHSD/D1, CYP51G1, FK, DWF5, HYD1

Subsystem: cholesterol biosynthesis I